A KEGG organism pathway
Organism: Haemophilus influenzae PittGG (nontypeable) (Prokaryotes > Bacteria > other Gammaproteobacteria > Haemophilus)
Projected from a reference pathway through KEGG orthologs, so not all of it need apply to this organism.
Only part of this genome's gene assignments is listed here. (part 2 of 2)

[Further reactions]
Indoleglycerol phosphate <=> Indole. Indoleglycerol phosphate <=> Indole + D-Glyceraldehyde 3-phosphate (R02340, EC 4.2.1.20). Catalysed by tryptophan synthase alpha chain: CGSHiGG_01030; tryptophan synthase beta chain: CGSHiGG_01025.
L-Methionine <=> S-Adenosyl-L-methionine. Orthophosphate + Diphosphate + S-Adenosyl-L-methionine <=> ATP + L-Methionine + H2O (R00177, EC 2.5.1.6). Catalysed by S-adenosylmethionine synthetase: CGSHiGG_09560.
(S)-Malate <=> Oxaloacetate. (S)-Malate + NAD+ <=> Oxaloacetate + NADH + H+ (R00342, EC 1.1.1.37). Catalysed by malate dehydrogenase: CGSHiGG_09775.
dTDP-glucose <=> dTDP-4-oxo-6-deoxy-D-glucose. dTDP-glucose <=> dTDP-4-oxo-6-deoxy-D-glucose + H2O (R06513, EC 4.2.1.46). Catalysed by dTDP-glucose 4,6-dehydratase: CGSHiGG_07900.
alpha-Isopropylmalate <=> 2-Isopropylmaleate. alpha-Isopropylmalate <=> 2-Isopropylmaleate + H2O (R03968, EC 4.2.1.33). Catalysed by 3-isopropylmalate/(R)-2-methylmalate dehydratase large subunit: CGSHiGG_08525; 3-isopropylmalate/(R)-2-methylmalate dehydratase small subunit: CGSHiGG_08530.
(2R,3S)-3-Isopropylmalate <=> 2-Isopropylmaleate. (2R,3S)-3-Isopropylmalate <=> 2-Isopropylmaleate + H2O (R04001, EC 4.2.1.33). Catalysed by 3-isopropylmalate/(R)-2-methylmalate dehydratase large subunit: CGSHiGG_08525; 3-isopropylmalate/(R)-2-methylmalate dehydratase small subunit: CGSHiGG_08530.
L-Arogenate <=> L-Phenylalanine. L-Arogenate <=> L-Phenylalanine + H2O + CO2 (R00691, EC 4.2.1.51). Catalysed by chorismate mutase / prephenate dehydratase: CGSHiGG_09385.
trans,trans-Farnesyl diphosphate <=> all-trans-Octaprenyl diphosphate. trans,trans-Farnesyl diphosphate + 5 Isopentenyl diphosphate <=> all-trans-Octaprenyl diphosphate + 5 Diphosphate (R09248, EC 2.5.1.90). Catalysed by octaprenyl-diphosphate synthase: CGSHiGG_07950.
Acyl-carrier protein + Malonyl-CoA <=> Malonyl-[acyl-carrier protein]. Malonyl-CoA + Acyl-carrier protein <=> CoA + Malonyl-[acyl-carrier protein] (R01626, EC 2.3.1.39). Catalysed by [acyl-carrier-protein] S-malonyltransferase: CGSHiGG_03375.
Acetyl-CoA <=> Malonyl-CoA. ATP + Acetyl-CoA + HCO3- <=> ADP + Orthophosphate + Malonyl-CoA (R00742, EC 6.4.1.2). Catalysed by acetyl-CoA carboxylase, biotin carboxylase subunit: CGSHiGG_08440; acetyl-CoA carboxylase carboxyl transferase subunit beta: CGSHiGG_01705.
Malonyl-CoA <=> Dodecanoyl-[acyl-carrier protein]. Malonyl-CoA + Acetyl-CoA <=> Dodecanoyl-[acyl-carrier protein] (R11671). Catalysed by 3-oxoacyl-[acyl-carrier protein] reductase: CGSHiGG_03370; enoyl-[acyl-carrier protein] reductase I: CGSHiGG_02410; [acyl-carrier-protein] S-malonyltransferase: CGSHiGG_03375.
L-Aspartate <=> Oxaloacetate. L-Aspartate + 2-Oxoglutarate <=> Oxaloacetate + L-Glutamate (R00355, EC 2.6.1.1). Catalysed by aspartate aminotransferase: CGSHiGG_10005.
Oxaloacetate <=> Phosphoenolpyruvate. ATP + Oxaloacetate <=> ADP + Phosphoenolpyruvate + CO2 (R00341, EC 4.1.1.49). Catalysed by phosphoenolpyruvate carboxykinase (ATP): CGSHiGG_07540.
Pyruvate <=> Phosphoenolpyruvate. ATP + Pyruvate <=> ADP + Phosphoenolpyruvate (R00200, EC 2.7.1.40). Catalysed by pyruvate kinase: CGSHiGG_00060.
Pyruvate <=> Acetyl-CoA. Pyruvate + CoA + NAD+ <=> Acetyl-CoA + CO2 + NADH + H+ (R00209, EC 1.2.1.104). Catalysed by pyruvate dehydrogenase E1 component: aceE (CGSHiGG_01840); dihydrolipoyl dehydrogenase: CGSHiGG_01850; pyruvate dehydrogenase E2 component (dihydrolipoyllysine-residue acetyltransferase): CGSHiGG_01845.
L-Tyrosine <=> 3-(4-Hydroxyphenyl)pyruvate. L-Tyrosine + 2-Oxoglutarate <=> 3-(4-Hydroxyphenyl)pyruvate + L-Glutamate (R00734, EC 2.6.1.1, 2.6.1.9). Catalysed by aspartate aminotransferase: CGSHiGG_10005; histidinol-phosphate aminotransferase: CGSHiGG_05595.
Dimethylallyl diphosphate <=> 1-Hydroxy-2-methyl-2-butenyl 4-diphosphate. Dimethylallyl diphosphate + 2 Oxidized ferredoxin + H2O <=> 1-Hydroxy-2-methyl-2-butenyl 4-diphosphate + 2 Reduced ferredoxin + 2 H+ (R08210, EC 1.17.7.4). Catalysed by 4-hydroxy-3-methylbut-2-en-1-yl diphosphate reductase: CGSHiGG_08635.
Menaquinone <=> Menaquinol. Menaquinone + H+ + NADH <=> Menaquinol + NAD+ (R02964, EC 1.6.5.2). Catalysed by NAD(P)H dehydrogenase (quinone): CGSHiGG_00235.
Phylloquinol <=> Phylloquinone. Phylloquinone + NADH + H+ <=> Phylloquinol + NAD+ (R03816, EC 1.6.5.2). Catalysed by NAD(P)H dehydrogenase (quinone): CGSHiGG_00235.
L-Valine <=> 3-Methyl-2-oxobutanoic acid. L-Valine + Pyruvate <=> 3-Methyl-2-oxobutanoic acid + L-Alanine (R01215, EC 2.6.1.66). Catalysed by alanine-synthesizing transaminase: CGSHiGG_04225.
2-Oxoglutarate <=> Succinyl-CoA. 2-Oxoglutarate + CoA + NAD+ <=> Succinyl-CoA + CO2 + NADH + H+ (R08549, EC 1.2.1.105). Catalysed by 2-oxoglutarate dehydrogenase E1 component: CGSHiGG_02000; dihydrolipoyl dehydrogenase: CGSHiGG_01850; 2-oxoglutarate dehydrogenase E2 component (dihydrolipoamide succinyltransferase): nrdB (CGSHiGG_01995).
L-Glutamate <=> L-Glutamyl 5-phosphate. ATP + L-Glutamate <=> ADP + L-Glutamyl 5-phosphate (R00239, EC 2.7.2.11). Catalysed by glutamate 5-kinase: CGSHiGG_08060.
L-Glutamate + L-Aspartate 4-semialdehyde <=> 2-Oxoglutarate + L-2,4-Diaminobutanoate (R06977, EC 2.6.1.76). Catalysed by diaminobutyrate-2-oxoglutarate transaminase: CGSHiGG_08315.
Links L-2,4-Diaminobutanoate and 1,3-Diaminopropane. L-2,4-Diaminobutanoate <=> 1,3-Diaminopropane + CO2 (R07650, EC 4.1.1.86). Catalysed by L-2,4-diaminobutyrate decarboxylase: CGSHiGG_08300.
Heme <=> Biliverdin-IX-delta. Heme + 3 Reduced acceptor + 3 Oxygen <=> Biliverdin-IX-delta + CO + Fe2+ + 3 Acceptor + 3 H2O (R11816, EC 1.14.99.58). Catalysed by heme oxygenase (biliverdin-IX-beta and delta-forming): CGSHiGG_07790.
3-Phospho-D-glycerate <=> 3-Phospho-D-glyceroyl phosphate. ATP + 3-Phospho-D-glycerate <=> ADP + 3-Phospho-D-glyceroyl phosphate (R01512, EC 2.7.2.3). Catalysed by phosphoglycerate kinase: CGSHiGG_05875.
3-Phospho-D-glycerate <=> 3-Phosphonooxypyruvate. 3-Phospho-D-glycerate + NAD+ <=> 3-Phosphonooxypyruvate + NADH + H+ (R01513, EC 1.1.1.95). Catalysed by D-3-phosphoglycerate dehydrogenase / 2-oxoglutarate reductase: CGSHiGG_05565.
L-Serine <=> O-Phospho-L-serine. O-Phospho-L-serine + H2O <=> L-Serine + Orthophosphate (R00582, EC 3.1.3.3). Catalysed by phosphoserine phosphatase: serB (CGSHiGG_08785).
O-Phospho-L-serine <=> 3-Phosphonooxypyruvate. O-Phospho-L-serine + 2-Oxoglutarate <=> 3-Phosphonooxypyruvate + L-Glutamate (R04173, EC 2.6.1.52). Catalysed by phosphoserine aminotransferase: CGSHiGG_09535.
L-Cystathionine <=> L-Homocysteine. L-Cystathionine + H2O <=> L-Homocysteine + Ammonia + Pyruvate (R01286, EC 4.4.1.13). Catalysed by cysteine-S-conjugate beta-lyase: CGSHiGG_03195; cysteine-S-conjugate beta-lyase: CGSHiGG_09195.
2-(2'-Methylthio)ethylmalic acid <=> 3-(2'-Methylthio)ethylmalic acid (R08620, EC 4.2.1.170). Catalysed by 3-isopropylmalate/(R)-2-methylmalate dehydratase large subunit: CGSHiGG_08525.
2-Oxo-5-methylthiopentanoic acid <=> Homomethionine. 2-Oxo-5-methylthiopentanoic acid + L-Amino acid <=> Homomethionine + 2-Oxo acid (R08622, EC 2.6.1.-). Catalysed by branched-chain amino acid aminotransferase: CGSHiGG_09675.
L-Homocysteine <=> L-Methionine. 5-Methyltetrahydropteroyltri-L-glutamate + L-Homocysteine <=> Tetrahydropteroyltri-L-glutamate + L-Methionine (R04405, EC 2.1.1.14). Catalysed by 5-methyltetrahydropteroyltriglutamate--homocysteine methyltransferase: CGSHiGG_02260.
2-Phospho-D-glycerate <=> Phosphoenolpyruvate. 2-Phospho-D-glycerate <=> Phosphoenolpyruvate + H2O (R00658, EC 4.2.1.11). Catalysed by enolase 1/2/3: CGSHiGG_08225.
2-Phospho-D-glycerate <=> 3-Phospho-D-glycerate (R01518, EC 5.4.2.11). Catalysed by 2,3-bisphosphoglycerate-dependent phosphoglycerate mutase: CGSHiGG_07280.
Ammonia <=> Carbamoyl phosphate. ATP + Ammonia + HCO3- <=> ADP + Carbamoyl phosphate + H2O (R00150, EC 2.7.2.2). Catalysed by carbamate kinase: CGSHiGG_06295.
L-Proline <=> (S)-1-Pyrroline-5-carboxylate. L-Proline + NAD+ <=> (S)-1-Pyrroline-5-carboxylate + NADH + H+ (R01248, EC 1.5.1.2). Catalysed by pyrroline-5-carboxylate reductase: CGSHiGG_04350.
L-Proline <=> (S)-1-Pyrroline-5-carboxylate. L-Proline + NADP+ <=> (S)-1-Pyrroline-5-carboxylate + NADPH + H+ (R01251, EC 1.5.1.2). Catalysed by pyrroline-5-carboxylate reductase: CGSHiGG_04350.
ATP + Glycerol <=> ADP + sn-Glycerol 3-phosphate (R00847, EC 2.7.1.30). Catalysed by glycerol kinase: glpK (CGSHiGG_06745).
CDP-diacylglycerol <=> Phosphatidylserine. CDP-diacylglycerol + L-Serine <=> CMP + Phosphatidylserine (R01800, EC 2.7.8.8). Catalysed by CDP-diacylglycerol---serine O-phosphatidyltransferase: pssA (CGSHiGG_05335).
Phosphatidate <=> CDP-diacylglycerol. CTP + Phosphatidate <=> Diphosphate + CDP-diacylglycerol (R01799, EC 2.7.7.41). Catalysed by phosphatidate cytidylyltransferase: CGSHiGG_08155.
Phosphatidate <=> 1-Acyl-sn-glycerol 3-phosphate. Phosphatidate + CoA <=> 1-Acyl-sn-glycerol 3-phosphate + Acyl-CoA (R02241, EC 2.3.1.51). Catalysed by 1-acyl-sn-glycerol-3-phosphate acyltransferase: CGSHiGG_07135.
1,2-Diacyl-sn-glycerol <=> Phosphatidate. ATP + 1,2-Diacyl-sn-glycerol <=> ADP + Phosphatidate (R02240, EC 2.7.1.107). Catalysed by diacylglycerol kinase (ATP): CGSHiGG_04475.
Phosphatidylcholine <=> (9Z,12Z,15Z)-Octadecatrienoic acid. Phosphatidylcholine + H2O <=> 2-Acyl-sn-glycero-3-phosphocholine + (9Z,12Z,15Z)-Octadecatrienoic acid (R07860, EC 3.1.1.32). Catalysed by cGAMP-activated phospholipase: CGSHiGG_03920.
ADP <=> ATP. ATP + NDP <=> ADP + Nucleoside triphosphate (R00331, EC 2.7.4.6). Catalysed by nucleoside-diphosphate kinase: ndk (CGSHiGG_07920).
L-Glutamate 5-semialdehyde <=> L-Glutamyl 5-phosphate. L-Glutamate 5-semialdehyde + Orthophosphate + NADP+ <=> L-Glutamyl 5-phosphate + NADPH + H+ (R03313, EC 1.2.1.41). Catalysed by glutamate-5-semialdehyde dehydrogenase: CGSHiGG_01815.
L-Ornithine <=> Putrescine. L-Ornithine <=> Putrescine + CO2 (R00670, EC 4.1.1.17). Catalysed by ornithine decarboxylase: CGSHiGG_06325.
sn-Glycerol 3-phosphate <=> Glycerone phosphate. sn-Glycerol 3-phosphate + FAD <=> Glycerone phosphate + FADH2 (R00848, EC 1.1.5.3). Catalysed by glycerol-3-phosphate dehydrogenase: CGSHiGG_06725; glycerol-3-phosphate dehydrogenase subunit B: CGSHiGG_06720.
sn-Glycerol 3-phosphate <=> 1-Acyl-sn-glycerol 3-phosphate. sn-Glycerol 3-phosphate + Acyl-CoA <=> 1-Acyl-sn-glycerol 3-phosphate + CoA (R00851, EC 2.3.1.15). Catalysed by glycerol-3-phosphate O-acyltransferase: CGSHiGG_07235.
sn-Glycerol 3-phosphate <=> 1-Acyl-sn-glycerol 3-phosphate. Acyl phosphate + sn-Glycerol 3-phosphate <=> 1-Acyl-sn-glycerol 3-phosphate + Orthophosphate (R12241, EC 2.3.1.275). Catalysed by acyl phosphate:glycerol-3-phosphate acyltransferase: CGSHiGG_04120.
D-Ribulose 5-phosphate <=> D-Xylulose 5-phosphate (R01529, EC 5.1.3.1). Catalysed by ribulose-phosphate 3-epimerase: CGSHiGG_06105.
D-Fructose 6-phosphate <=> D-Fructose 1,6-bisphosphate. ATP + D-Fructose 6-phosphate <=> ADP + D-Fructose 1,6-bisphosphate (R00756, EC 2.7.1.11). Catalysed by 6-phosphofructokinase 1: CGSHiGG_08485.
D-Fructose 1,6-bisphosphate <=> Glycerone phosphate + D-Glyceraldehyde 3-phosphate (R01068, EC 4.1.2.13). Catalysed by fructose-bisphosphate aldolase, class II: CGSHiGG_05870.
D-Glyceraldehyde 3-phosphate <=> Glycerone phosphate (R01015, EC 5.3.1.1). Catalysed by triosephosphate isomerase (TIM): CGSHiGG_06675.
D-Glyceraldehyde 3-phosphate <=> 3-Phospho-D-glyceroyl phosphate. D-Glyceraldehyde 3-phosphate + Orthophosphate + NAD+ <=> 3-Phospho-D-glyceroyl phosphate + NADH + H+ (R01061, EC 1.2.1.12). Catalysed by glyceraldehyde 3-phosphate dehydrogenase (phosphorylating): CGSHiGG_02465.
D-Glyceraldehyde 3-phosphate + D-Fructose 6-phosphate <=> D-Erythrose 4-phosphate + D-Xylulose 5-phosphate. D-Fructose 6-phosphate + D-Glyceraldehyde 3-phosphate <=> D-Erythrose 4-phosphate + D-Xylulose 5-phosphate (R01067, EC 2.2.1.1). Catalysed by transketolase: CGSHiGG_08730.
D-Glyceraldehyde 3-phosphate + Sedoheptulose 7-phosphate <=> D-Xylulose 5-phosphate + D-Ribose 5-phosphate. Sedoheptulose 7-phosphate + D-Glyceraldehyde 3-phosphate <=> D-Ribose 5-phosphate + D-Xylulose 5-phosphate (R01641, EC 2.2.1.1). Catalysed by transketolase: CGSHiGG_08730.
D-Ribose 5-phosphate <=> 5-Phospho-alpha-D-ribose 1-diphosphate. ATP + D-Ribose 5-phosphate <=> AMP + 5-Phospho-alpha-D-ribose 1-diphosphate (R01049, EC 2.7.6.1). Catalysed by ribose-phosphate pyrophosphokinase: CGSHiGG_10075.
D-Ribose 5-phosphate <=> D-Ribulose 5-phosphate (R01056, EC 5.3.1.6). Catalysed by ribose 5-phosphate isomerase A: CGSHiGG_05560.
D-Glyceraldehyde 3-phosphate + Sedoheptulose 7-phosphate <=> D-Erythrose 4-phosphate + D-Fructose 6-phosphate. Sedoheptulose 7-phosphate + D-Glyceraldehyde 3-phosphate <=> D-Erythrose 4-phosphate + D-Fructose 6-phosphate (R08575, EC 2.2.1.2). Catalysed by transaldolase: CGSHiGG_09285.
2-Oxoadipate <=> Glutaryl-CoA. 2-Oxoadipate + CoA + NAD+ <=> Glutaryl-CoA + CO2 + NADH + H+ (R01933, EC 1.2.1.-). Catalysed by dihydrolipoyl dehydrogenase: CGSHiGG_01850; 2-oxoglutarate dehydrogenase E2 component (dihydrolipoamide succinyltransferase): nrdB.
Indole <=> L-Tryptophan. L-Serine + Indole <=> L-Tryptophan + H2O (R00674, EC 4.2.1.20). Catalysed by tryptophan synthase alpha chain: CGSHiGG_01030; tryptophan synthase beta chain: CGSHiGG_01025.
Prephenate <=> 3-(4-Hydroxyphenyl)pyruvate. Prephenate + NAD+ <=> 3-(4-Hydroxyphenyl)pyruvate + CO2 + NADH + H+ (R01728, EC 1.3.1.12). Catalysed by chorismate mutase / prephenate dehydrogenase: tyrA.
(S)-Malate <=> Fumarate. (S)-Malate <=> Fumarate + H2O (R01082, EC 4.2.1.2). Catalysed by fumarate hydratase, class II: CGSHiGG_00755.
alpha-D-Glucose 6-phosphate <=> beta-D-Glucose 6-phosphate (R02739, EC 5.1.3.15, 5.3.1.9). Catalysed by glucose-6-phosphate 1-epimerase: CGSHiGG_01310; glucose-6-phosphate isomerase: pgi (CGSHiGG_00035).
beta-D-Glucose 6-phosphate <=> D-Glucono-1,5-lactone 6-phosphate. beta-D-Glucose 6-phosphate + NADP+ <=> D-Glucono-1,5-lactone 6-phosphate + NADPH + H+ (R02736, EC 1.1.1.363, 1.1.1.49). Catalysed by glucose-6-phosphate 1-dehydrogenase: CGSHiGG_06065.
D-Glucono-1,5-lactone 6-phosphate <=> 6-Phospho-D-gluconate. D-Glucono-1,5-lactone 6-phosphate + H2O <=> 6-Phospho-D-gluconate (R02035, EC 3.1.1.31). Catalysed by 6-phosphogluconolactonase: CGSHiGG_06060.
6-Phospho-D-gluconate <=> D-Ribulose 5-phosphate. 6-Phospho-D-gluconate + NADP+ <=> D-Ribulose 5-phosphate + CO2 + NADPH + H+ (R01528, EC 1.1.1.44). Catalysed by 6-phosphogluconate dehydrogenase: CGSHiGG_06045.
6-Phospho-D-gluconate <=> D-Ribulose 5-phosphate. 6-Phospho-D-gluconate + NAD+ <=> D-Ribulose 5-phosphate + CO2 + NADH + H+ (R10221, EC 1.1.1.343). Catalysed by 6-phosphogluconate dehydrogenase: CGSHiGG_06045.
beta-D-Glucose 6-phosphate <=> D-Glucono-1,5-lactone 6-phosphate. beta-D-Glucose 6-phosphate + NAD+ <=> D-Glucono-1,5-lactone 6-phosphate + NADH + H+ (R10907, EC 1.1.1.363). Catalysed by glucose-6-phosphate 1-dehydrogenase: CGSHiGG_06065.
alpha-D-Glucose 6-phosphate <=> beta-D-Fructose 6-phosphate (R02740, EC 5.3.1.9). Catalysed by glucose-6-phosphate isomerase: pgi.
alpha-D-Glucose 6-phosphate <=> D-Fructose 6-phosphate (R13199, EC 5.3.1.9). Catalysed by glucose-6-phosphate isomerase: pgi.
D-Glucose 6-phosphate <=> D-Fructose 6-phosphate (R00771, EC 5.3.1.9). Catalysed by glucose-6-phosphate isomerase: pgi.
1D-myo-Inositol 3-phosphate <=> myo-Inositol. 1D-myo-Inositol 3-phosphate + H2O <=> myo-Inositol + Orthophosphate (R01187, EC 3.1.3.25). Catalysed by myo-inositol-1(or 4)-monophosphatase: CGSHiGG_08250.
Starch <=> D-Glucose 1-phosphate. Starch + Orthophosphate <=> Amylose + D-Glucose 1-phosphate (R02111, EC 2.4.1.1). Catalysed by glycogen phosphorylase: glgA (CGSHiGG_00460).
L-Homoserine <=> O-Succinyl-L-homoserine. Succinyl-CoA + L-Homoserine <=> CoA + O-Succinyl-L-homoserine (R01777, EC 2.3.1.46). Catalysed by homoserine O-acetyltransferase/O-succinyltransferase: CGSHiGG_01685.
Succinate <=> Succinyl-CoA. ATP + Succinate + CoA <=> ADP + Orthophosphate + Succinyl-CoA (R00405, EC 6.2.1.5). Catalysed by succinyl-CoA synthetase beta subunit: CGSHiGG_09690.
Succinate <=> Fumarate. Quinone + Succinate <=> Hydroquinone + Fumarate (R02164, EC 1.3.5.1). Catalysed by succinate dehydrogenase iron-sulfur subunit: CGSHiGG_07675; succinate dehydrogenase subunit C: CGSHiGG_07670.
Aminofructose 6-phosphate <=> Iminoerythrose 4-phosphate. Aminofructose 6-phosphate + D-Ribose 5-phosphate <=> Iminoerythrose 4-phosphate + Sedoheptulose 7-phosphate (R06590, EC 2.2.1.1). Catalysed by transketolase: CGSHiGG_08730.
AMP <=> ADP. ATP + AMP <=> 2 ADP (R00127, EC 2.7.4.3). Catalysed by adenylate kinase: CGSHiGG_04555.
IMP <=> 1-(5'-Phosphoribosyl)-5-formamido-4-imidazolecarboxamide. IMP + H2O <=> 1-(5'-Phosphoribosyl)-5-formamido-4-imidazolecarboxamide (R01127, EC 3.5.4.10). Catalysed by phosphoribosylaminoimidazolecarboxamide formyltransferase / IMP cyclohydrolase: CGSHiGG_07985.
IMP <=> Xanthosine 5'-phosphate. IMP + NAD+ + H2O <=> Xanthosine 5'-phosphate + NADH + H+ (R01130, EC 1.1.1.205). Catalysed by IMP dehydrogenase: CGSHiGG_03735.
Xanthosine 5'-phosphate <=> Xanthine. Xanthosine 5'-phosphate + Diphosphate <=> Xanthine + 5-Phospho-alpha-D-ribose 1-diphosphate (R02142, EC 2.4.2.22, 2.4.2.8). Catalysed by hypoxanthine phosphoribosyltransferase: CGSHiGG_09435; xanthine phosphoribosyltransferase: CGSHiGG_06650, CGSHiGG_06750.
Xanthosine 5'-phosphate <=> Xanthosine. Xanthosine 5'-phosphate + H2O <=> Xanthosine + Orthophosphate (R02719, EC 3.1.3.5). Catalysed by 5'-nucleotidase: CGSHiGG_01370; 5'/3'-nucleotidase: CGSHiGG_06805; 5'-nucleotidase / UDP-sugar diphosphatase: CGSHiGG_03645.
Xanthosine <=> Xanthine. Xanthosine + Orthophosphate <=> Xanthine + alpha-D-Ribose 1-phosphate (R02297, EC 2.4.2.1). Catalysed by purine-nucleoside phosphorylase: CGSHiGG_05840.
L-Asparagine <=> L-Aspartate. ATP + L-Aspartate + Ammonia <=> AMP + Diphosphate + L-Asparagine (R00483, EC 6.3.1.1). Catalysed by aspartate--ammonia ligase: CGSHiGG_06095.
L-Asparagine <=> L-Aspartate. L-Asparagine + H2O <=> L-Aspartate + Ammonia (R00485, EC 3.5.1.1). Catalysed by L-asparaginase: ansB (CGSHiGG_07215).
Ethanol <=> Acetaldehyde. Ethanol + NAD+ <=> Acetaldehyde + NADH + H+ (R00754, EC 1.1.1.1). Catalysed by S-(hydroxymethyl)glutathione dehydrogenase / alcohol dehydrogenase: CGSHiGG_03525.
5-Phosphoribosylamine <=> 5-Phospho-alpha-D-ribose 1-diphosphate. 5-Phosphoribosylamine + Diphosphate + L-Glutamate <=> L-Glutamine + 5-Phospho-alpha-D-ribose 1-diphosphate + H2O (R01072, EC 2.4.2.14). Catalysed by amidophosphoribosyltransferase: CGSHiGG_09760.
L-Leucine <=> 4-Methyl-2-oxopentanoate. L-Leucine + 2-Oxoglutarate <=> 4-Methyl-2-oxopentanoate + L-Glutamate (R01090, EC 2.6.1.42). Catalysed by branched-chain amino acid aminotransferase: CGSHiGG_09675.
alpha-D-Glucose <=> beta-D-Glucose (R01602, EC 5.1.3.3). Catalysed by aldose 1-epimerase: galM (CGSHiGG_07590).
5-Phosphoribosylamine <=> 5'-Phosphoribosylglycinamide. ATP + 5-Phosphoribosylamine + Glycine <=> ADP + Orthophosphate + 5'-Phosphoribosylglycinamide (R04144, EC 6.3.4.13). Catalysed by phosphoribosylamine---glycine ligase: CGSHiGG_07990.
5'-Phosphoribosylglycinamide <=> 5'-Phosphoribosyl-N-formylglycinamide. 10-Formyltetrahydrofolate + 5'-Phosphoribosylglycinamide <=> Tetrahydrofolate + 5'-Phosphoribosyl-N-formylglycinamide (R04325, EC 2.1.2.2). Catalysed by phosphoribosylglycinamide formyltransferase 1: purN (CGSHiGG_01010).
5'-Phosphoribosyl-N-formylglycinamide <=> 2-(Formamido)-N1-(5'-phosphoribosyl)acetamidine. ATP + 5'-Phosphoribosyl-N-formylglycinamide + L-Glutamine + H2O <=> ADP + Orthophosphate + 2-(Formamido)-N1-(5'-phosphoribosyl)acetamidine + L-Glutamate (R04463, EC 6.3.5.3). Catalysed by phosphoribosylformylglycinamidine synthase: CGSHiGG_07255.
2-(Formamido)-N1-(5'-phosphoribosyl)acetamidine <=> Aminoimidazole ribotide. ATP + 2-(Formamido)-N1-(5'-phosphoribosyl)acetamidine <=> ADP + Orthophosphate + Aminoimidazole ribotide (R04208, EC 6.3.3.1). Catalysed by phosphoribosylformylglycinamidine cyclo-ligase: CGSHiGG_01015.
Aminoimidazole ribotide <=> 5-Carboxyamino-1-(5-phospho-D-ribosyl)imidazole. ATP + Aminoimidazole ribotide + HCO3- <=> ADP + Orthophosphate + 5-Carboxyamino-1-(5-phospho-D-ribosyl)imidazole (R07404, EC 6.3.4.18). Catalysed by 5-(carboxyamino)imidazole ribonucleotide synthase: CGSHiGG_10010.
5-Carboxyamino-1-(5-phospho-D-ribosyl)imidazole <=> 1-(5-Phospho-D-ribosyl)-5-amino-4-imidazolecarboxylate (R07405, EC 5.4.99.18). Catalysed by 5-(carboxyamino)imidazole ribonucleotide mutase: CGSHiGG_10015.
1-(5-Phospho-D-ribosyl)-5-amino-4-imidazolecarboxylate <=> 1-(5'-Phosphoribosyl)-5-amino-4-(N-succinocarboxamide)-imidazole. ATP + 1-(5-Phospho-D-ribosyl)-5-amino-4-imidazolecarboxylate + L-Aspartate <=> ADP + Orthophosphate + 1-(5'-Phosphoribosyl)-5-amino-4-(N-succinocarboxamide)-imidazole (R04591, EC 6.3.2.6). Catalysed by phosphoribosylaminoimidazole-succinocarboxamide synthase: CGSHiGG_02365.
1-(5'-Phosphoribosyl)-5-amino-4-(N-succinocarboxamide)-imidazole <=> 1-(5'-Phosphoribosyl)-5-amino-4-imidazolecarboxamide. 1-(5'-Phosphoribosyl)-5-amino-4-(N-succinocarboxamide)-imidazole <=> Fumarate + 1-(5'-Phosphoribosyl)-5-amino-4-imidazolecarboxamide (R04559, EC 4.3.2.2). Catalysed by adenylosuccinate lyase: CGSHiGG_06455.
1-(5'-Phosphoribosyl)-5-amino-4-imidazolecarboxamide <=> 1-(5'-Phosphoribosyl)-5-formamido-4-imidazolecarboxamide. 10-Formyltetrahydrofolate + 1-(5'-Phosphoribosyl)-5-amino-4-imidazolecarboxamide <=> Tetrahydrofolate + 1-(5'-Phosphoribosyl)-5-formamido-4-imidazolecarboxamide (R04560, EC 2.1.2.3). Catalysed by phosphoribosylaminoimidazolecarboxamide formyltransferase / IMP cyclohydrolase: CGSHiGG_07985.
UDP-glucose <=> D-Glucose 1-phosphate. UTP + D-Glucose 1-phosphate <=> Diphosphate + UDP-glucose (R00289, EC 2.7.7.9). Catalysed by UTP--glucose-1-phosphate uridylyltransferase: CGSHiGG_07555.
Enzyme N6-(dihydrolipoyl)lysine + NAD+ <=> Enzyme N6-(lipoyl)lysine + NADH + H+ (R07618, EC 1.8.1.4). Catalysed by dihydrolipoyl dehydrogenase: CGSHiGG_01850.

[Other genes on the map]
CGSHiGG_06680: thiosulfate sulfurtransferase GlpE [K02439; EC 2.8.1.1]

The pathway described above: Biosynthesis of secondary metabolites - Haemophilus influenzae PittGG (nontypeable)
KEGG pathway hiq01110

[Modules complete in this genome]
Cysteine biosynthesis, serine => cysteine (M00021)
Shikimate pathway, phosphoenolpyruvate + erythrose-4P => chorismate (M00022)
Tryptophan biosynthesis, chorismate => tryptophan (M00023)

[Related pathways]
Glycolysis / Gluconeogenesis; Citrate cycle (TCA cycle); Pentose phosphate pathway; Ascorbate and aldarate metabolism; Ubiquinone and other terpenoid-quinone biosynthesis; Arginine biosynthesis; Purine metabolism; Alanine, aspartate and glutamate metabolism; Glycine, serine and threonine metabolism; Monobactam biosynthesis; Cysteine and methionine metabolism; Valine, leucine and isoleucine degradation; Valine, leucine and isoleucine biosynthesis; Lysine biosynthesis; Carbapenem biosynthesis; Histidine metabolism; Tryptophan metabolism; Phenylalanine, tyrosine and tryptophan biosynthesis; Novobiocin biosynthesis; Cyanoamino acid metabolism; Starch and sucrose metabolism; Streptomycin biosynthesis; Glycerophospholipid metabolism; Glyoxylate and dicarboxylate metabolism; Butanoate metabolism; Riboflavin metabolism; Pantothenate and CoA biosynthesis; Porphyrin metabolism; Terpenoid backbone biosynthesis; Biosynthesis of various plant secondary metabolites
